De Novo Triacylglycerol Biosynthesis TG(14:0/18:0/14:1(9Z)) (SMP0016282, PW017157)

Organism: Homo sapiens
Category: Metabolite Pathway / Metabolic

Description:
A triglyceride (TG, triacylglycerol, TAG, or triacylglyceride) is an ester derived from glycerol and three fatty acids. Triglycerides are the main constituents of body fat in humans and other animals, as well as vegetable fat. They are also present in the blood to enable the bidirectional transference of adipose fat and blood glucose from the liver, and are a major component of human skin oils. (Wikipedia) De novo biosynthesis of triglycerides is also known as the phosphatidic acid pathway, and it is mainly associated with the liver and adipose tissue. All membrane-localized enzymes are coloured dark green in the image. First, dihydroxyacetone phosphate (or glycerone phosphate) from glycolysis is used by the cytosolic enzyme glycerol-3-phosphate dehydrogenase [NAD(+)] to synthesize sn-glycerol 3-phosphate. Second, the mitochondrial outer membrane enzyme glycerol-3-phosphate acyltransferase esterifies an acyl-group to the sn-1 position of sn-glycerol 3-phosphate to form 1-acyl-sn-glycerol 3-phosphate (lysophosphatidic acid or LPA). The next three steps are localized to the endoplasmic reticulum membrane. The enzyme 1-acyl-sn-glycerol-3-phosphate acyltransferase converts LPA into phosphatidic acid (1,2-diacyl-sn-glycerol 3-phosphate) by esterifying an acyl-group to the sn-2 position of the glycerol backbone. Next, magnesium-dependent phosphatidate phosphatase catalyzes the conversion of phosphatidic acid into diacylglycerol. Last, the enzyme diacylglycerol O-acyltransferase synthesizes triacylglycerol from diacylglycerol and a fatty acyl-CoA.

Proteins:
Glycerol-3-phosphate acyltransferase 1, mitochondrial (GPAM, Q9HCL2); Glycerol-3-phosphate dehydrogenase [NAD(+)], cytoplasmic (GPD1, P21695); 1-acyl-sn-glycerol-3-phosphate acyltransferase alpha (AGPAT1, Q99943); Diacylglycerol O-acyltransferase 1 (DGAT1, O75907); Phosphatidate phosphatase LPIN1 (LPIN1, Q14693)

Metabolites:
Coenzyme A; DG(14:0/18:0/0:0); Dihydroxyacetone phosphate; Glycerol 3-phosphate; Hydrogen Ion; LPA(14:0/0:0); Myristoleoyl-CoA; NAD; NADH; PA(14:0/18:0); Phosphate; Stearoyl-CoA; TG(14:0/18:0/14:1(9Z)); Tetradecanoyl-CoA; Water

Reactions and transport:
1. NADH + Dihydroxyacetone phosphate + Hydrogen Ion => NAD + Glycerol 3-phosphate; enzyme: Glycerol-3-phosphate dehydrogenase [NAD(+)], cytoplasmic (GPD1)
2. Tetradecanoyl-CoA + Glycerol 3-phosphate => Coenzyme A + LPA(14:0/0:0); enzyme: Glycerol-3-phosphate acyltransferase 1, mitochondrial (GPAM)
3. Stearoyl-CoA + LPA(14:0/0:0) => Coenzyme A + PA(14:0/18:0); enzyme: 1-acyl-sn-glycerol-3-phosphate acyltransferase alpha (AGPAT1)
4. Water + PA(14:0/18:0) => DG(14:0/18:0/0:0) + Phosphate; enzyme: Phosphatidate phosphatase LPIN1 (LPIN1)
5. DG(14:0/18:0/0:0) + Myristoleoyl-CoA => Coenzyme A + TG(14:0/18:0/14:1(9Z)); enzyme: Diacylglycerol O-acyltransferase 1 (DGAT1)

Linked pathways:
Glycolysis via Dihydroxyacetone phosphate

References:
PMID 18238778, PMID 21873652, PMID 16214399, PMID 8944226, PMID 24549054, PMID 7772607, PMID 14702039, PMID 17974005